Pyrimidine metabolism in Francisella tularensis subsp. novicida PA10-7858
Subsystem of 1386968.3 (emmamglass/PATHGENN), a genome-scale metabolic model of Francisella tularensis subsp. novicida PA10-7858. It holds 57 reactions and 42 genes.
The model file names no subsystems; reactions are grouped by the subsystem or pathway that their identifiers have in BiGG, VMH, KEGG or MetaCyc, so a group may be only a fragment of its pathway.
The model names genes by KEGG entries, such as pbk:Back11_63590. These are probably homologs, not this organism's own genes.

1. CARBPSYN-RXN (rxn38060_c), EC 6.3.5.5
   H2CO3 + H2O + 2 ATP + L-Glutamine => Carbamoylphosphate + 2 ADP + Phosphate + L-Glutamate + 2 H+  (cytosol)
   Genes: haxi:HAALTHF_04080n or pbk:Back11_63590 or cej:GC089_12160 or fcf:FNFX1_0026 or ftu:FTT_1663

2. ASPCARBTRANS-RXN (rxn35448_c), EC 2.1.3.2
   L-Aspartate + Carbamoylphosphate => N-Carbamoyl-L-aspartate + Phosphate + H+  (cytosol)
   Genes: ftd:AS84_678

3. Dihydroorotase (rxn35449_c), EC 3.5.2.3
   H+ + N-Carbamoyl-L-aspartate <=> H2O + S-Dihydroorotate  (cytosol)
   Genes: ftn:FTN_0024

4. (S)-Dihydroorotate:Nad+ Oxidoreductase (rxn01361_c), EC 1.3.1.14, 1.3.3.2
   NAD + S-Dihydroorotate <=> NADH + Orotate + H+  (cytosol)
   Genes: mhaz:BHR79_06370 or tac:Ta0404

5. OPRT (rxn38243_c), EC 2.4.2.10
   Orotidylic acid + PPi + H+ <=> PRPP + Orotate  (cytosol)
   Genes: ftn:FTN_0529

6. UMP diphosphorylase (rxn29942_c), EC 2.4.2.9
   Uracil + PRPP => PPi + H+ + UMP  (cytosol)
   Genes: fty:CH70_1427 or ftq:RO31_2018

7. Ump Kinase (rxn32095_c), EC 2.7.4.14, 2.7.4.22, 2.7.4.4
   ATP + H+ + UMP <=> ADP + UDP  (cytosol)
   Genes: ftn:FTN_0956 or ftu:FTT_0315

8. ITP:uridine 5'-phosphotransferase (rxn00715_c), EC 2.7.1.48
   ITP + Uridine <=> H+ + IDP + UMP  (cytosol)
   Genes: ftu:FTT_0702

9. ITP:cytidine 5'-phosphotransferase (rxn00707_c), EC 2.7.1.48
   ITP + Cytidine <=> CMP + H+ + IDP  (cytosol)
   Genes: ftu:FTT_0702

10. dUTP:uridine 5'-phosphotransferase (rxn01679_c), EC 2.7.1.48
   Uridine + dUTP <=> H+ + UMP + dUDP  (cytosol)
   Genes: ftu:FTT_0702

11. dGTP:uridine 5'-phosphotransferase (rxn01370_c), EC 2.7.1.48
   dGTP + Uridine <=> H+ + UMP + dGDP  (cytosol)
   Genes: ftu:FTT_0702

12. GTP:uridine 5'-phosphotransferase (rxn38833_c), EC 2.7.1.48
   GTP + Uridine <=> GDP + H+ + UMP  (cytosol)
   Genes: ftu:FTT_0702

13. UTP:uridine 5'-phosphotransferase (rxn00712_c), EC 2.7.1.48
   UTP + Uridine <=> UDP + H+ + UMP  (cytosol)
   Genes: ftu:FTT_0702

14. dCTP:uridine 5'-phosphotransferase (rxn01674_c), EC 2.7.1.48
   Uridine + dCTP <=> H+ + UMP + dCDP  (cytosol)
   Genes: ftu:FTT_0702

15. dTTP:uridine 5'-phosphotransferase (rxn01516_c), EC 2.7.1.48
   Uridine + TTP <=> H+ + UMP + dTDP  (cytosol)
   Genes: ftu:FTT_0702

16. ATP:uridine 5'-phosphotransferase (rxn38831_c), EC 2.7.1.48
   ATP + Uridine <=> ADP + H+ + UMP  (cytosol)
   Genes: ftu:FTT_0702

17. dATP:uridine 5'-phosphotransferase (rxn01129_c), EC 2.7.1.48
   dATP + Uridine <=> H+ + UMP + dADP  (cytosol)
   Genes: ftu:FTT_0702

18. dATP:cytidine 5'-phosphotransferase (rxn01128_c), EC 2.7.1.48
   dATP + Cytidine <=> CMP + H+ + dADP  (cytosol)
   Genes: ftu:FTT_0702

19. Dtdp Phosphotransferase (rxn32898_c), EC 2.7.4.6
   dTDP + ATP <=> ADP + TTP  (cytosol)
   Genes: ftl:FTL_1310

20. dTTP:cytidine 5'-phosphotransferase (rxn01515_c), EC 2.7.1.48
   TTP + Cytidine <=> CMP + H+ + dTDP  (cytosol)
   Genes: ftu:FTT_0702

21. Thymidylate Kinase (rxn33672_c), EC 2.7.4.12, 2.7.4.13, 2.7.4.9
   ATP + H+ + dTMP <=> ADP + dTDP  (cytosol)
   Genes: ftn:FTN_1598

22. Cytidylate Kinase (rxn28376_c), EC 2.7.4.14, 2.7.4.25
   dCMP + ATP + H+ <=> dCDP + ADP  (cytosol)
   Genes: ftn:FTN_0956

23. 2'-Deoxycytidine diphosphate:oxidized-thioredoxin 2'-oxidoreductase (rxn30430_c), EC 1.17.4.1
   CDP + trdrd <=> H2O + dCDP + trdox  (cytosol)
   Genes: wpi:WP0020 or ftn:FTN_0981

24. Dcdp Phosphotransferase (rxn32308_c), EC 2.7.4.6
   ATP + dCDP <=> ADP + dCTP  (cytosol)
   Genes: ftl:FTL_1310

25. Dctp Deaminase (rxn32567_c), EC 3.5.4.13
   dCTP + H2O + H+ <=> NH3 + dUTP  (cytosol)
   Genes: ftq:RO31_1146

26. Dutp Pyrophosphatase (rxn32257_c), EC 3.6.1.19, 3.6.1.23
   dUTP + H2O => dUMP + PPi + 2 H+  (cytosol)
   Genes: ftu:FTT_0319 or ftw:FTW_0367 or pbq:C3V37_07720 or cst:CLOST_0588

27. 5,10-Methylenetetrahydrofolate:dUMP C-methyltransferase (rxn32556_c), EC 2.1.1.45
   5-10-Methylenetetrahydrofolate + dUMP => dTMP + Dihydrofolate  (cytosol)
   Genes: ftw:FTW_0717

28. ATP:thymidine 5'-phosphotransferase (rxn01143_c), EC 2.7.1.21
   Thymidine + ATP <=> dTMP + ADP + H+  (cytosol)
   Genes: ftl:FTL_0890

29. ATP:deoxyuridine 5'-phosphotransferase (rxn01518_c), EC 2.7.1.21
   ATP + Deoxyuridine <=> ADP + H+ + dUMP  (cytosol)
   Genes: ftl:FTL_0890

30. ATP:dUMP phosphotransferase (rxn30447_c), EC 2.7.4.4, 2.7.4.9
   ATP + H+ + dUMP <=> ADP + dUDP  (cytosol)
   Genes: ftn:FTN_1598

31. 2'-Deoxyuridine 5'-diphosphate:oxidized-thioredoxin (rxn30431_c), EC 1.17.4.1
   UDP + trdrd <=> dUDP + H2O + trdox  (cytosol)
   Genes: wpi:WP0020 or ftn:FTN_0981

32. Dudp Phosphotransferase (rxn33340_c), EC 2.7.4.6
   ATP + dUDP <=> ADP + dUTP  (cytosol)
   Genes: ftl:FTL_1310

33. dUTP:cytidine 5'-phosphotransferase (rxn01706_c), EC 2.7.1.48
   dUTP + Cytidine <=> CMP + H+ + dUDP  (cytosol)
   Genes: ftu:FTT_0702

34. Thioredoxin Reductase (Nadph) (rxn32758_c), EC 1.6.4.5, 1.8.1.9
   trdox + NADPH + H+ <=> trdrd + NADP  (cytosol)
   Genes: gfo:GFO_0376 or ftn:FTN_0580 or pprf:DPRO_0920 or haly:HYG82_07210 or mkn:MKAN_27165 or cthm:CFE_1006

35. dCTP:cytidine 5'-phosphotransferase (rxn01705_c), EC 2.7.1.48
   dCTP + Cytidine <=> CMP + H+ + dCDP  (cytosol)
   Genes: ftu:FTT_0702

36. dGTP:cytidine 5'-phosphotransferase (rxn01510_c), EC 2.7.1.48
   dGTP + Cytidine <=> CMP + H+ + dGDP  (cytosol)
   Genes: ftu:FTT_0702

37. (S)-dihydroorotate:quinone oxidoreductase (rxn31423_c), EC 1.3.5.2
   Chinone + S-Dihydroorotate <=> Quinol + Orotate  (cytosol)
   Genes: fcf:FNFX1_0044

38. Deoxycytidine aminohydrolase (rxn01800_c), EC 3.5.4.14, 3.5.4.5
   Deoxycytidine + H2O + H+ <=> Deoxyuridine + NH3  (cytosol)
   Genes: ftu:FTT_1327

39. deoxyuridine:orthophosphate 2-deoxy-D-ribosyltransferase (rxn01799_c), EC 2.4.2.1, 2.4.2.23, 2.4.2.3
   Phosphate + Deoxyuridine <=> Uracil + deoxyribose-1-phosphate  (cytosol)
   Genes: ftn:FTN_0652 or ftw:FTW_1473

40. Uridine:Phosphate Alpha-D-Ribosyltransferase (rxn01366_c), EC 2.4.2.2, 2.4.2.3
   Phosphate + Uridine <=> Uracil + Ribose 1-phosphate  (cytosol)
   Genes: ftn:FTN_0652

41. Cytidine Deaminase (rxn33463_c), EC 3.5.4.5
   Cytidine + H2O + H+ <=> Uridine + NH3  (cytosol)
   Genes: ftu:FTT_1327

42. Cytidylate Kinase (rxn27766_c), EC 2.7.4.14, 2.7.4.25
   ATP + CMP + H+ <=> CDP + ADP  (cytosol)
   Genes: ftn:FTN_0956

43. ATP:CDP phosphotransferase (rxn32981_c), EC 2.7.4.6
   ATP + CDP <=> ADP + CTP  (cytosol)
   Genes: ftl:FTL_1310

44. CTP aminohydrolase (rxn00407_c), EC 3.5.4.13
   H2O + CTP + H+ <=> NH3 + UTP  (cytosol)
   Genes: ftq:RO31_1146

45. ATP:UDP phosphotransferase (rxn33550_c), EC 2.7.4.6
   ATP + UDP <=> ADP + UTP  (cytosol)
   Genes: ftl:FTL_1310

46. UTP:cytidine 5'-phosphotransferase (rxn00368_c), EC 2.7.1.48
   UTP + Cytidine <=> UDP + CMP + H+  (cytosol)
   Genes: ftu:FTT_0702

47. CTP synthase (rxn33242_c), EC 6.3.4.2
   H2O + ATP + L-Glutamine + UTP => ADP + Phosphate + L-Glutamate + CTP + 2 H+  (cytosol)
   Genes: ftu:FTT_0374c

48. Utp:Ammonia Ligase (Adp-Forming) (rxn32058_c), EC 6.3.4.2
   ATP + NH3 + UTP => ADP + Phosphate + CTP + 2 H+  (cytosol)
   Genes: ftu:FTT_0374c

49. Cytidine-5'-Monophosphate Phosphoribohydrolase (rxn15049_c), EC 3.2.2.10
   H2O + CMP <=> Cytosine + alpha-D-Ribose 5-phosphate  (cytosol)
   Genes: prr:AT705_21860

50. Atp:2'-Deoxy-5-Hydroxymethylcytidine-5'-Diphosphate Phosphotransferase (rxn00107_c), EC 2.7.4.6
   2'-Deoxy-5-hydroxymethylcytidine-5'-diphosphate + ATP <=> 2'-Deoxy-5-hydroxymethylcytidine-5'-triphosphate + ADP  (cytosol)
   Genes: ftl:FTL_1310

51. P1,P4-Bis(5'-Uridyl)-Tetraphosphate Uridylohydrolase (rxn00714_c), EC 3.6.1.17
   UppppU + H2O => UTP + H+ + UMP  (cytosol)
   Genes: bdc:DOE51_10590

52. (Z)-3-ureidoacrylate-peracid amidohydrolase (rxn16794_c), EC 3.5.1.-, 3.5.1.110
   (2Z)-3-(carbamoylamino)prop-2-eneperoxoic acid + H2O <=> (2Z)-3-aminoprop-2-eneperoxoic acid + H+ + Carbamate  (cytosol)
   Genes: pds:CAY62_05685

53. Ureidoacrylate Amidohydrolase (rxn16826_c), EC 3.5.1.110
   (2Z)-3-(carbamoylamino)prop-2-enoate + H2O => (2Z)-3-aminoprop-2-enoate + H+ + Carbamate  (cytosol)
   Genes: pds:CAY62_05685

54. ATP:cytidine 5'-phosphotransferase (rxn00365_c), EC 2.7.1.-, 2.7.1.213, 2.7.1.48
   ATP + Cytidine <=> ADP + CMP + H+  (cytosol)
   Genes: ftu:FTT_0702

55. GTP:cytidine 5'-phosphotransferase (rxn00369_c), EC 2.7.1.-, 2.7.1.48
   GTP + Cytidine <=> GDP + CMP + H+  (cytosol)
   Genes: ftu:FTT_0702

56. ODCase (rxn38244_c), EC 4.1.1.23
   H+ + Orotidylic acid => CO2 + UMP  (cytosol)
   Genes: ftx:AW25_166

57. 3-Hydroxypropionate:Nadp+ Oxidoreductase (rxn16149_c), EC 1.1.1.-, 1.1.1.298
   Hydracrylic acid + NADP <=> 3-Oxopropanoate + NADPH + H+  (cytosol)
   Genes: rti:DC20_03130